One subsystem of AGORA2 Roseburia nov ERR2221407, a genome-scale metabolic model of Roseburia nov ERR2221407, version 2.01: 11 reactions and 11 genes.

1. aspartate kinase, irreversible
   L-aspartate + ATP => 4-Phospho-L-aspartate + ADP  (cytosol)
   Genes: ERR2221407.contigs.RAST.CDS.2256

2. aspartate-semialdehyde dehydrogenase, EC 1.2.1.11
   L-Aspartate 4-semialdehyde + NADP+ + phosphate <=> 4-Phospho-L-aspartate + H+ + NADPH  (cytosol)
   Genes: ERR2221407.contigs.RAST.CDS.2930

3. homoserine dehydrogenase (NADH), EC 1.1.1.3
   L-homoserine + NAD+ <=> L-Aspartate 4-semialdehyde + H+ + NADH  (cytosol)
   Genes: ERR2221407.contigs.RAST.CDS.286

4. homoserine dehydrogenase (NADPH), EC 1.1.1.3
   L-homoserine + NADP+ <=> L-Aspartate 4-semialdehyde + H+ + NADPH  (cytosol)
   Genes: ERR2221407.contigs.RAST.CDS.286

5. homoserine kinase, EC 2.7.1.39
   ATP + L-homoserine => ADP + H+ + O-phosphonato-L-homoserine(2-)  (cytosol)
   Genes: ERR2221407.contigs.RAST.CDS.2265

6. Threonine Synthase, EC 4.2.3.1
   H2O + O-phosphonato-L-homoserine(2-) => phosphate + L-threonine  (cytosol)
   Genes: ERR2221407.contigs.RAST.CDS.3028

7. L-Threonine Deaminase, EC 4.3.1.19
   L-threonine => 2-Oxobutanoate + Ammonium  (cytosol)
   Genes: ERR2221407.contigs.RAST.CDS.1746

8. 3-Phospho-D-glycerateNAD+ 2-oxidoreductase, EC 1.1.1.95
   3-Phospho-D-glycerate + NAD+ <=> 3-phosphonatooxypyruvate(3-) + H+ + NADH  (cytosol)
   Genes: ERR2221407.contigs.RAST.CDS.2102 or ERR2221407.contigs.RAST.CDS.1981 or ERR2221407.contigs.RAST.CDS.1174

9. Phosphoserine Transaminase, EC 2.6.1.52
   3-phosphonatooxypyruvate(3-) + L-glutamate => 2-Oxoglutarate + O-Phospho-L-serine  (cytosol)
   Genes: ERR2221407.contigs.RAST.CDS.2101

10. Phosphoserine Phosphatase (L-Serine), EC 3.1.3.3
   H2O + O-Phospho-L-serine => phosphate + L-serine  (cytosol)
   Genes: ERR2221407.contigs.RAST.CDS.2265

11. Glycine Hydroxymethyltransferase, Reversible, EC 2.1.2.1
   L-serine + 5,6,7,8-Tetrahydrofolate <=> Glycine + H2O + 5,10-Methylenetetrahydrofolate  (cytosol)
   Genes: ERR2221407.contigs.RAST.CDS.865

Subsystem: Glycine, serine, alanine, and threonine metabolism